Cell wall biosynthesis in Helicobacter pylori Hp P 8b
Subsystem of AGORA2 Helicobacter pylori Hp P 8b, a genome-scale metabolic model of Helicobacter pylori Hp P 8b, version 2.01. It holds 35 reactions and 26 genes.
Reactions are grouped by the subsystem they have in other AGORA2 strains.

- CMP + 2 H+ + Plasmenylethanolamine ⇌ 1-Alkenyl-2-acylglycerol + CDP-ethanolamine(1-) in the cytoplasm. R07384, encoded by WP_000967178.1 or AYS22_RS02720.
- Ethanolamine → Acetaldehyde + Ammonium in the cytoplasm. Ethanolamine ammonia-lyase (EC 4.3.1.7), encoded by AYS22_RS05665 or WP_000893834.1.
- Acetyl-CoA + D-Glucosamine 1-phosphate → N-Acetyl-D-glucosamine 1-phosphate + CoA + H+ in the cytoplasm. glucosamine-1-phosphate N-acetyltransferase (EC 2.3.1.157), encoded by 992105.3.745_5_4.peg.
- ATP + Ammonium + Undecaprenyl-diphospho-N-acetylmuramoyl-(N-acetylglucosamine)-L-alanyl-D-glutamyl-L-lysyl-D-alanyl-D-alanine → ADP + H+ + phosphate + Undecaprenyl-diphospho-N-acetylmuramoyl-(N-acetylglucosamine)-L-alanyl-D-glutaminyl-L-lysyl-D-alanyl-D-alanine in the cytoplasm. glutamine synthetase (uaaAgld) (EC 6.3.1.2), encoded by AYS22_RS02805.
- Glycerol 3-phosphate + fa6coa,Iso-C16:0 CoA Isohexadecanoyl-CoA ⇌ 1-hexadecanoyl-sn-glycerol 3-phosphate + CoA in the cytoplasm. Hexadecanoyl(palmitoyl)-glycerol-3-phosphate O-acyltransferase, encoded by WP_001877123.1 or (AYS22_RS01385 and AYS22_RS07205).
- D-Glucosamine 1-phosphate ⇌ D-Glucosamine 6-phosphate in the cytoplasm. phosphoglucosamine mutase (EC 5.4.2.10), encoded by 992105.3.1372_3.peg or 992105.3.170_3.peg.
- Glycerol 3-phosphate + Stearoyl-CoA (n-C18:0CoA) → 1-octadecanoyl-sn-glycerol 3-phosphate + CoA in the cytoplasm. Stearoyl-glycerol-3-phosphate O-acyltransferase, encoded by WP_001877123.1 or (AYS22_RS01385 and AYS22_RS07205).
- Glycerol 3-phosphate + Tetradecanoyl-CoA (n-C14:0CoA) ⇌ 1-tetradecanoyl-sn-glycerol 3-phosphate + CoA in the cytoplasm. Tetradecanoyl-CoA(myristoyl)-glycerol-3-phosphate O-acyltransferase, encoded by WP_001877123.1 or (AYS22_RS07205 and AYS22_RS01385).
- dTDP-4-dehydro-6-deoxy-alpha-D-glucose(2-) → dTDP-4-dehydro-6-deoxy-L-mannose(2-) in the cytoplasm. DTDP-4-Dehydrorhamnose 3, 5-Epimerase (EC 5.1.3.13), no gene assigned.
- Myristoyllipoteichoic acid (n=24), linked, unsubstituted + 24 UDP-N-acetyl-alpha-D-glucosamine(2-) ⇌ 24 H+ + Myristoyllipoteichoic acid (n=24), linked, N-acetyl-D-glucosamine + 24 UDP in the cytoplasm. myristoyl-lipoteichoic acid synthesis (n=24), linked, N-acetylglucosamine substituted (EC 2.7.8.-), encoded by AYS22_RS00330.
- Palmitoyllipoteichoic acid (n=24), linked, unsubstituted + 24 UDP-N-acetyl-alpha-D-glucosamine(2-) ⇌ 24 H+ + Palmitoyllipoteichoic acid (n=24), linked, N-acetyl-D-glucosamine + 24 UDP in the cytoplasm. palmitoyl-lipoteichoic acid synthesis (n=24), linked, N-acetylglucosamine substituted (EC 2.7.8.-), encoded by AYS22_RS00330.
- Stearoyllipoteichoic acid (n=24), linked, unsubstituted + 24 UDP-N-acetyl-alpha-D-glucosamine(2-) ⇌ 24 H+ + Stearoyllipoteichoic acid (n=24), linked, N-acetyl-D-glucosamine + 24 UDP in the cytoplasm. stearoyl-lipoteichoic acid synthesis (n=24), linked, N-acetylglucosamine substituted (EC 2.7.8.-), encoded by AYS22_RS00330.
- Anteisopentadecanoyllipoteichoic acid (n=24), linked, unsubstituted + 24 UDP-N-acetyl-alpha-D-glucosamine(2-) ⇌ Anteisopentadecanoyllipoteichoic acid (n=24), linked, N-acetyl-D-glucosamine + 24 H+ + 24 UDP in the cytoplasm. anteisopentadecanoyl-lipoteichoic acid synthesis (n=24), linked, N-acetylglucosamine substituted (EC 2.7.8.-), encoded by AYS22_RS00330.
- Anteisoheptadecanoyllipoteichoic acid (n=24), linked, unsubstituted + 24 UDP-N-acetyl-alpha-D-glucosamine(2-) ⇌ Anteisoheptadecanoyllipoteichoic acid (n=24), linked, N-acetyl-D-glucosamine + 24 H+ + 24 UDP in the cytoplasm. anteisoheptadecanoyl-lipoteichoic acid synthesis (n=24), linked, N-acetylglucosamine substituted (EC 2.7.8.-), encoded by AYS22_RS00330.
- Isotetradecanoyllipoteichoic acid (n=24), linked, unsubstituted + 24 UDP-N-acetyl-alpha-D-glucosamine(2-) ⇌ 24 H+ + Isotetradecanoyllipoteichoic acid (n=24), linked, N-acetyl-D-glucosamine + 24 UDP in the cytoplasm. isotetradecanoyl-lipoteichoic acid synthesis (n=24), linked, N-acetylglucosamine substituted (EC 2.7.8.-), encoded by AYS22_RS00330.
- Isopentadecanoyllipoteichoic acid (n=24), linked, unsubstituted + 24 UDP-N-acetyl-alpha-D-glucosamine(2-) ⇌ 24 H+ + Isopentadecanoyllipoteichoic acid (n=24), linked, N-acetyl-D-glucosamine + 24 UDP in the cytoplasm. isopentadecanoyl-lipoteichoic acid synthesis (n=24), linked, N-acetylglucosamine substituted (EC 2.7.8.-), encoded by AYS22_RS00330.
- Isohexadecanoyllipoteichoic acid (n=24), linked, unsubstituted + 24 UDP-N-acetyl-alpha-D-glucosamine(2-) ⇌ 24 H+ + Isohexadecanoyllipoteichoic acid (n=24), linked, N-acetyl-D-glucosamine + 24 UDP in the cytoplasm. isohexadecanoyl-lipoteichoic acid synthesis (n=24), linked, N-acetylglucosamine substituted (EC 2.7.8.-), encoded by AYS22_RS00330.
- Isoheptadecanoyllipoteichoic acid (n=24), linked, unsubstituted + 24 UDP-N-acetyl-alpha-D-glucosamine(2-) ⇌ 24 H+ + Isoheptadecanoyllipoteichoic acid (n=24), linked, N-acetyl-D-glucosamine + 24 UDP in the cytoplasm. isoheptadecanoyl-lipoteichoic acid synthesis (n=24), linked, N-acetylglucosamine substituted (EC 2.7.8.-), encoded by AYS22_RS00330.
- H+ + NADPH + UDP-N-acetyl-3-O-(1-carboxyvinyl)-D-glucosamine → NADP+ + UDP-N-acetylmuramate in the cytoplasm. UDP-N-acetylenolpyruvoylglucosamine reductase (EC 1.1.1.158), encoded by WP_000894911.1 or AYS22_RS07465.
- L-alanine + ATP + UDP-N-acetylmuramate → ADP + H+ + phosphate + UDP-N-acetylmuramoyl-L-alanine in the cytoplasm. UDP-N-acetylmuramoyl-L-alanine synthetase (EC 6.3.2.8), encoded by AYS22_RS03225 or WP_000897464.1.
- ATP + D-Glutamate + UDP-N-acetylmuramoyl-L-alanine → ADP + H+ + phosphate + UDP-N-acetylmuramoyl-L-alanyl-D-glutamate in the cytoplasm. UDP-N-acetylmuramoyl-L-alanyl-D-glutamate synthetase (EC 6.3.2.9), encoded by AYS22_RS02725 or WP_000703427.1.
- ATP + L-lysine + UDP-N-acetylmuramoyl-L-alanyl-D-glutamate ⇌ ADP + H+ + phosphate + UDP-N-acetylmuramoyl-L-alanyl-alpha-D-glutamyl-L-lysine in the cytoplasm. UDP-N-acetylmuramoyl-L-alanyl-D-glutamate:L-lysine ligase, encoded by WP_000816530.1 or AYS22_RS03915.
- meso-2,6-Diaminoheptanedioate + ATP + UDP-N-acetylmuramoyl-L-alanyl-D-glutamate → ADP + H+ + phosphate + UDP-N-acetylmuramoyl-L-alanyl-D-gamma-glutamyl-meso-2,6-diaminopimelate in the cytoplasm. UDP-N-acetylmuramoyl-L-alanyl-D-glutamyl-meso-2,6-diaminopimelate synthetase (EC 6.3.2.13), encoded by AYS22_RS07285.
- D-Alanyl-D-alanine + ATP + UDP-N-acetylmuramoyl-L-alanyl-D-gamma-glutamyl-meso-2,6-diaminopimelate → ADP + H+ + phosphate + UDP-N-acetylmuramoyl-L-alanyl-D-glutamyl-meso-2,6-diaminopimeloyl-D-alanyl-D-alanine in the cytoplasm. UDP-N-acetylmuramoyl-L-alanyl-D-glutamyl-meso-2,6-diaminopimeloyl-D-alanyl-D-alanine synthetase (EC 6.3.2.15), no gene assigned.
- Undecaprenyl phosphate + UDP-N-acetylmuramoyl-L-alanyl-D-glutamyl-meso-2,6-diaminopimeloyl-D-alanyl-D-alanine → Undecaprenyl-diphospho-N-acetylmuramoyl-L-alanyl-D-glutamyl-meso-2,6-diaminopimeloyl-D-alanyl-D-alanine + UMP in the cytoplasm. phospho-N-acetylmuramoyl-pentapeptide-transferase (meso-2,6-diaminopimelate) (EC 2.7.8.13), encoded by WP_000967178.1 or AYS22_RS02720.
- UDP-N-acetyl-alpha-D-glucosamine(2-) + Undecaprenyl-diphospho-N-acetylmuramoyl-L-alanyl-D-glutamyl-meso-2,6-diaminopimeloyl-D-alanyl-D-alanine → H+ + Undecaprenyl-diphospho-N-acetylmuramoyl-(N-acetylglucosamine)-L-ala-D-glu-meso-2,6-diaminopimeloyl-D-ala-D-ala + UDP in the cytoplasm. UDP-N-acetylglucosamine-N-acetylmuramyl-(pentapeptide)pyrophosphoryl-undecaprenol N-acetylglucosamine transferase (EC 2.4.1.227), encoded by AYS22_RS05885 or WP_000666669.1.
- ATP + Ammonium + Undecaprenyl-diphospho-N-acetylmuramoyl-(N-acetylglucosamine)-L-ala-D-glu-meso-2,6-diaminopimeloyl-D-ala-D-ala → ADP + H+ + phosphate + Undecaprenyl-diphospho-N-acetylmuramoyl-(N-acetylglucosamine)-L-alanyl-D-glutaminyl-meso-2,6-diaminopimeloyl-D-alanyl-D-alanine in the cytoplasm. glutamine synthetase (uaagmda) (EC 6.3.1.2), encoded by AYS22_RS02805.
- Peptidoglycan polymer (n-1 subunits) + H+ + Undecaprenyl-diphospho-N-acetylmuramoyl-(N-acetylglucosamine)-L-ala-D-glu-meso-2,6-diaminopimeloyl-D-ala-D-ala → Peptidoglycan polymer (n subunits) + CO2 + Undecaprenyl diphosphate in the cytoplasm. Peptidoglycan subunit synthesis, encoded by AYS22_RS03105.
- H2O + Undecaprenyl diphosphate → H+ + phosphate + Undecaprenyl phosphate in the cytoplasm. undecaprenyl-diphosphatase (EC 3.6.1.27), no gene assigned.
- UDP-N-acetyl-alpha-D-glucosamine(2-) + Undecaprenyl phosphate → UMP + Undecaprenyl diphospho N-acetyl-glucosamine in the cytoplasm. UDP-N-acetylglucosamine:undecaprenylphosphate N-acetylglucosamine -1-phosphate transferase (EC 2.7.8.33), encoded by AYS22_RS00330.
- UDP-N-acetylmuramoyl-L-alanyl-gamma-D-glutamyl-L-lysyl-D-alanyl-D-alanine + Undecaprenyl phosphate → Undecaprenyl-diphospho-N-acetylmuramoyl-L-alanyl-gamma-D-glutamyl-L-lysyl-D-alanyl-D-alanine + UMP in the cytoplasm. phospho-N-acetylmuramoyl-pentapeptide-transferase (gamma-glutamate) (EC 2.7.8.13), encoded by AYS22_RS02720 or WP_000967178.1.
- Undecaprenyl-diphospho-N-acetylmuramoyl-L-alanyl-gamma-D-glutamyl-L-lysyl-D-alanyl-D-alanine + UDP-N-acetyl-alpha-D-glucosamine(2-) → H+ + Undecaprenyl-diphospho-N-acetylmuramoyl-(N-acetylglucosamine)-L-alanyl-gamma-D-glutamyl-L-lysyl-D-alanyl-D-alanine + UDP in the cytoplasm. UDP-N-acetylglucosamine-N-acetylmuramyl-(pentapeptide)pyrophosphoryl-undecaprenol N-acetylglucosamine transferase (EC 2.4.1.227), encoded by AYS22_RS05885 or WP_000666669.1.
- ATP + Ammonium + Undecaprenyl-diphospho-N-acetylmuramoyl-(N-acetylglucosamine)-L-alanyl-gamma-D-glutamyl-L-lysyl-D-alanyl-D-alanine → ADP + H+ + phosphate + Undecaprenyl-diphospho-N-acetylmuramoyl-(N-acetylglucosamine)-L-alanyl-D-isoglutaminyl-L-lysyl-D-alanyl-D-alanine in the cytoplasm. glutamine synthetase (uaaGgla) (EC 6.3.1.2), encoded by AYS22_RS02805.
- Farnesyl diphosphate + 8 Isopentenyl diphosphate → 8 Diphosphate + Undecaprenyl diphosphate in the cytoplasm. Undecaprenyl diphosphate synthase (EC 2.5.1.31), encoded by AYS22_RS06245.
- 2-Octaprenyl-6-methoxy-1,4-benzoquinone + S-Adenosyl-L-methionine → 2-Octaprenyl-3-methyl-6-methoxy-1,4-benzoquinone + S-Adenosyl-L-homocysteine + H+ in the cytoplasm. URFGTT (EC 2.1.1.-), encoded by 992105.3.1542_13.peg.